Metabolic pathways - Mycobacterium kubicae (part 4 of 8)
KEGG pathway mku01100
Organism: Mycobacterium kubicae (Prokaryotes > Bacteria > Actinomycetota > Mycobacterium)
Projected from a reference pathway through KEGG orthologs, so not all of it need apply to this organism.

[C10-C20 isoprenoid biosynthesis, bacteria (module M00364, complete in this genome)]
3) trans,trans-Farnesyl diphosphate + Isopentenyl diphosphate <=> Geranylgeranyl diphosphate. trans,trans-Farnesyl diphosphate + Isopentenyl diphosphate <=> Diphosphate + Geranylgeranyl diphosphate (R02061, EC 2.5.1.29). Catalysed by geranylgeranyl diphosphate synthase, type I: I2456_08500, I2456_15520.

[Proline biosynthesis, glutamate => proline (module M00015, complete in this genome)]
1) L-Glutamate <=> L-Glutamyl 5-phosphate. ATP + L-Glutamate <=> ADP + L-Glutamyl 5-phosphate (R00239, EC 2.7.2.11). Catalysed by glutamate 5-kinase: I2456_18195.
2) L-Glutamyl 5-phosphate <=> L-Glutamate 5-semialdehyde. L-Glutamate 5-semialdehyde + Orthophosphate + NADP+ <=> L-Glutamyl 5-phosphate + NADPH + H+ (R03313, EC 1.2.1.41). Catalysed by glutamate-5-semialdehyde dehydrogenase: I2456_18125.
3) L-Glutamate 5-semialdehyde <=> (S)-1-Pyrroline-5-carboxylate. L-Glutamate 5-semialdehyde <=> (S)-1-Pyrroline-5-carboxylate + H2O (R03314). Non-enzymatic.
4) (S)-1-Pyrroline-5-carboxylate <=> L-Proline. L-Proline + NADP+ <=> (S)-1-Pyrroline-5-carboxylate + NADPH + H+ (R01251, EC 1.5.1.2). Catalysed by pyrroline-5-carboxylate reductase: I2456_04250.

[Acylglycerol degradation (module M00098, complete in this genome)]
1) Triacylglycerol <=> 1,2-Diacyl-sn-glycerol. Triacylglycerol + H2O <=> 1,2-Diacyl-sn-glycerol + Fatty acid (R02250, EC 3.1.1.3). Catalysed by triacylglycerol lipase: I2456_07735.
2) 1,2-Diacyl-sn-glycerol <=> 1-Acylglycerol. 1,2-Diacyl-sn-glycerol + H2O <=> 1-Acylglycerol + Fatty acid (R02687, EC 3.1.1.3). Catalysed by triacylglycerol lipase: I2456_07735.
3) 1-Acylglycerol <=> Glycerol. 1-Acylglycerol + H2O <=> Glycerol + Fatty acid (R01351, EC 3.1.1.23). Catalysed by acylglycerol lipase: I2456_02410.

[Propanoyl-CoA metabolism, propanoyl-CoA => succinyl-CoA (module M00741, complete in this genome)]
1) Propanoyl-CoA <=> (S)-Methylmalonyl-CoA. ATP + Propanoyl-CoA + HCO3- <=> ADP + Orthophosphate + (S)-Methylmalonyl-CoA (R01859, EC 6.4.1.3). Catalysed by acetyl-CoA/propionyl-CoA/long-chain acyl-CoA carboxylase, biotin carboxylase, biotin carboxyl carrier protein: I2456_06325; acetyl-CoA/propionyl-CoA carboxylase carboxyl transferase subunit: I2456_16065; propionyl-CoA/long-chain acyl-CoA carboxylase carboxyl transferase subunit: I2456_06355; acyl-CoA carboxylase epsilon subunit: I2456_06350.
2) (S)-Methylmalonyl-CoA <=> (R)-Methylmalonyl-CoA. (R)-Methylmalonyl-CoA <=> (S)-Methylmalonyl-CoA (R02765, EC 5.1.99.1). Catalysed by methylmalonyl-CoA/ethylmalonyl-CoA epimerase: mce (I2456_19280).
3) (R)-Methylmalonyl-CoA <=> Succinyl-CoA (R00833, EC 5.4.99.2). Catalysed by methylmalonyl-CoA mutase: mutA (I2456_11410), scpA (I2456_11415); methylmalonyl-CoA mutase, N-terminal domain: I2456_22970; methylmalonyl-CoA mutase, C-terminal domain: I2456_22965.

[Assimilatory nitrate reduction, nitrate => ammonia (module M00531, complete in this genome)]
1) Nitrate <=> Nitrite. Nitrite + Acceptor + H2O <=> Nitrate + Reduced acceptor (R00798, EC 1.7.99.-). Catalysed by nitrate reductase / nitrite oxidoreductase, alpha subunit: I2456_20180; nitrate reductase / nitrite oxidoreductase, beta subunit: narH (I2456_20175); assimilatory nitrate reductase catalytic subunit: I2456_02600; nitrate reductase gamma subunit: narI (I2456_20165).
2) Nitrite <=> Ammonia. Ammonia + 3 NAD+ + 2 H2O <=> Nitrite + 3 NADH + 3 H+ (R00787, EC 1.7.1.15, 1.7.1.4). Catalysed by nitrite reductase (NADH) large subunit: nirB (I2456_02915); nitrite reductase (NADH) small subunit: nirD (I2456_02920); nitrite reductase [NAD(P)H] small subunit: I2456_02615; nitrite reductase [NAD(P)H] large subunit: I2456_02610. Alternatively: Ammonia + 3 NADP+ + 2 H2O <=> Nitrite + 3 NADPH + 3 H+ (R00789, EC 1.7.1.4). Catalysed by nitrite reductase [NAD(P)H] small subunit: I2456_02615; nitrite reductase [NAD(P)H] large subunit: I2456_02610.

[Pyruvate oxidation, pyruvate => acetyl-CoA (module M00307, complete in this genome)]
1) Pyruvate + Thiamin diphosphate => 2-(alpha-Hydroxyethyl)thiamine diphosphate. Pyruvate + Thiamin diphosphate <=> 2-(alpha-Hydroxyethyl)thiamine diphosphate + CO2 (R00014, EC 1.2.4.1, 2.2.1.6). Catalysed by pyruvate dehydrogenase E1 component: aceE (I2456_16035); acetolactate synthase I/II/III large subunit: I2456_02795, alsS, I2456_08725, I2456_25380; acetolactate synthase I/III small subunit: ilvN.
2) 2-(alpha-Hydroxyethyl)thiamine diphosphate + Enzyme N6-(lipoyl)lysine <=> [Dihydrolipoyllysine-residue acetyltransferase] S-acetyldihydrolipoyllysine + Thiamin diphosphate (R03270, EC 1.2.4.1). Catalysed by pyruvate dehydrogenase E1 component: aceE.
3) [Dihydrolipoyllysine-residue acetyltransferase] S-acetyldihydrolipoyllysine => Acetyl-CoA + Enzyme N6-(dihydrolipoyl)lysine. Acetyl-CoA + Enzyme N6-(dihydrolipoyl)lysine <=> CoA + [Dihydrolipoyllysine-residue acetyltransferase] S-acetyldihydrolipoyllysine (R02569, EC 2.3.1.12). Catalysed by pyruvate dehydrogenase E2 component (dihydrolipoyllysine-residue acetyltransferase): sucB (I2456_15740).
Alternative to steps 1-3: Pyruvate <=> Acetyl-CoA. Pyruvate + CoA + NAD+ <=> Acetyl-CoA + CO2 + NADH + H+ (R00209, EC 1.2.1.104). Catalysed by pyruvate dehydrogenase E1 component: aceE; dihydrolipoyl dehydrogenase: lpdA; pyruvate dehydrogenase E2 component (dihydrolipoyllysine-residue acetyltransferase): sucB. Alternatively: 2 Reduced ferredoxin + Acetyl-CoA + CO2 + 2 H+ <=> 2 Oxidized ferredoxin + Pyruvate + CoA (R01196, EC 1.2.7.11). Catalysed by 2-oxoglutarate/2-oxoacid ferredoxin oxidoreductase subunit alpha: I2456_18265; 2-oxoglutarate/2-oxoacid ferredoxin oxidoreductase subunit beta: I2456_18260.
4) Enzyme N6-(dihydrolipoyl)lysine <=> Enzyme N6-(lipoyl)lysine. Reaction R07618 (lpdA), as in step 6 of module M00009.

[Phosphatidylethanolamine (PE) biosynthesis, PA => PS => PE (module M00093, complete in this genome)]
1) Phosphatidate <=> CDP-diacylglycerol. CTP + Phosphatidate <=> Diphosphate + CDP-diacylglycerol (R01799, EC 2.7.7.41). Catalysed by phosphatidate cytidylyltransferase: I2456_09220.
2) CDP-diacylglycerol <=> Phosphatidylserine. CDP-diacylglycerol + L-Serine <=> CMP + Phosphatidylserine (R01800, EC 2.7.8.8). Catalysed by CDP-diacylglycerol---serine O-phosphatidyltransferase: pssA (I2456_03880).
3) Phosphatidylserine <=> Phosphatidylethanolamine. Phosphatidylserine <=> Phosphatidylethanolamine + CO2 (R02055, EC 4.1.1.65). Catalysed by phosphatidylserine decarboxylase: I2456_03885.

[Arginine biosynthesis, ornithine => arginine (module M00844, complete in this genome)]
1) Carbamoyl phosphate + L-Ornithine <=> L-Citrulline. Carbamoyl phosphate + L-Ornithine <=> Orthophosphate + L-Citrulline (R01398, EC 2.1.3.3). Catalysed by ornithine carbamoyltransferase: argF (I2456_12260).
2) L-Citrulline + L-Aspartate <=> N-(L-Arginino)succinate. ATP + L-Citrulline + L-Aspartate <=> AMP + Diphosphate + N-(L-Arginino)succinate (R01954, EC 6.3.4.5). Catalysed by argininosuccinate synthase: I2456_12270.
3) N-(L-Arginino)succinate <=> L-Arginine + Fumarate. N-(L-Arginino)succinate <=> Fumarate + L-Arginine (R01086, EC 4.3.2.1). Catalysed by argininosuccinate lyase: argH (I2456_12275).

[GDP-Man biosynthesis, Fru-6P => GDP-Man (module M01000, complete in this genome)]
1) D-Fructose 6-phosphate <=> D-Mannose 6-phosphate. D-Mannose 6-phosphate <=> D-Fructose 6-phosphate (R00772, EC 5.3.1.8). Catalysed by mannose-6-phosphate isomerase: manA (I2456_06505).
2) D-Mannose 6-phosphate <=> D-Mannose 1-phosphate (R01818, EC 5.4.2.8). Catalysed by phosphomannomutase: I2456_06220, I2456_06495.
3) D-Mannose 1-phosphate <=> GDP-mannose. GTP + D-Mannose 1-phosphate <=> Diphosphate + GDP-mannose (R00885, EC 2.7.7.13). Catalysed by mannose-1-phosphate guanylyltransferase: I2456_06455.

[Cysteine biosynthesis, serine => cysteine (module M00021, complete in this genome)]
1) L-Serine <=> O-Acetyl-L-serine. L-Serine + Acetyl-CoA <=> O-Acetyl-L-serine + CoA (R00586, EC 2.3.1.30). Catalysed by serine O-acetyltransferase: cysE (I2456_17000), I2456_21250.
2) O-Acetyl-L-serine + Hydrogen sulfide <=> L-Cysteine. O-Acetyl-L-serine + Hydrogen sulfide <=> L-Cysteine + Acetate (R00897, EC 2.5.1.47). Catalysed by cysteine synthase: cysK (I2456_16995), I2456_26225.

[Phosphate acetyltransferase-acetate kinase pathway, acetyl-CoA => acetate (module M00579, complete in this genome)]
1) Acetyl-CoA <=> Acetyl phosphate. Acetyl-CoA + Orthophosphate <=> CoA + Acetyl phosphate (R00230, EC 2.3.1.8). Catalysed by phosphate acetyltransferase: pta (I2456_03670).
2) Acetyl phosphate <=> Acetate. ATP + Acetate <=> ADP + Acetyl phosphate (R00315, EC 2.7.2.1). Catalysed by acetate kinase: I2456_03675.

[Proline degradation, proline => glutamate (module M00970, complete in this genome)]
1) L-Proline <=> (S)-1-Pyrroline-5-carboxylate. L-Proline + Quinone <=> (S)-1-Pyrroline-5-carboxylate + Hydroquinone (R01253, EC 1.5.5.2). Catalysed by proline dehydrogenase: I2456_20050.
2) (S)-1-Pyrroline-5-carboxylate <=> L-Glutamate 5-semialdehyde. L-Glutamate 5-semialdehyde <=> (S)-1-Pyrroline-5-carboxylate + H2O (R03314). Non-enzymatic.
3) L-Glutamate 5-semialdehyde <=> L-Glutamate. L-Glutamate 5-semialdehyde + NADP+ + H2O <=> L-Glutamate + NADPH + H+ (R13148, EC 1.2.1.88). Catalysed by 1-pyrroline-5-carboxylate dehydrogenase: pruA (I2456_20055).

[UDP-GlcA/GalA biosynthesis, UDP-Glc => UDP-GlcA => UDP-GalA (module M00999, complete in this genome)]
1) UDP-glucose <=> UDP-glucuronate. UDP-glucose + H2O + 2 NAD+ <=> UDP-glucuronate + 2 NADH + 2 H+ (R00286, EC 1.1.1.22). Catalysed by UDPglucose 6-dehydrogenase: I2456_03280, I2456_26300.
2) UDP-glucuronate <=> UDP-D-galacturonate (R01385, EC 5.1.3.6). Catalysed by UDP-glucuronate 4-epimerase: I2456_14075.

[UDP-Galf biosynthesis, UDP-Glc => UDP-Galf (module M01004, complete in this genome)]
1) UDP-glucose <=> UDP-alpha-D-galactose (R00291, EC 5.1.3.2). Catalysed by UDP-glucose 4-epimerase: I2456_04265, I2456_09110, I2456_26020.
2) UDP-alpha-D-galactose <=> UDP-alpha-D-galactofuranose (R00505, EC 5.4.99.9). Catalysed by UDP-galactopyranose mutase: glf (I2456_27470).

[Reductive citrate cycle (Arnon-Buchanan cycle) (module M00173, partly present)]
1) Acetyl-CoA <=> Pyruvate. Reaction R01196 (I2456_18265, I2456_18260), as in the alternative to steps 1-3 of module M00307.
2) Pyruvate <=> Phosphoenolpyruvate. ATP + Pyruvate + Orthophosphate <=> AMP + Phosphoenolpyruvate + Diphosphate (R00206, EC 2.7.9.1). Catalysed by pyruvate, orthophosphate dikinase: I2456_20490.
3) Phosphoenolpyruvate <=> Oxaloacetate. Orthophosphate + Oxaloacetate <=> H2O + Phosphoenolpyruvate + CO2 (R00345, EC 4.1.1.31). Catalysed by phosphoenolpyruvate carboxylase: ppc (I2456_11090).
Alternative to steps 2-3: Pyruvate <=> Oxaloacetate. ATP + Pyruvate + HCO3- <=> ADP + Orthophosphate + Oxaloacetate (R00344, EC 6.4.1.1). Catalysed by pyruvate carboxylase: I2456_08915.
4) Oxaloacetate <=> (S)-Malate. Reaction R00342 (I2456_19805), as in step 10 of module M00009.
5) (S)-Malate <=> Fumarate. Reaction R01082 (I2456_20650), as in step 9 of module M00009.
6) Fumarate <=> Succinate. Reaction R02164 (I2456_02890, I2456_06140, I2456_02885, I2456_06135, sdhC, I2456_06145), as in step 8 of module M00009.
7) Succinate <=> Succinyl-CoA. Reaction R00405 (sucD, sucC), as in step 7 of module M00009.
8) Succinyl-CoA <=> 2-Oxoglutarate. Reaction R01197 (I2456_18265, I2456_18260), as in the alternative to steps 4-5 of module M00009.
9) 2-Oxoglutarate <=> Isocitrate. Reaction R00267 (I2456_01270), as in step 3 of module M00009.
10) Isocitrate <=> cis-Aconitate. Reaction R01900 (I2456_11260, I2456_16710), as in step 2 of module M00009.
11) cis-Aconitate <=> Citrate. Reaction R01325 (I2456_11260, I2456_16710), as in step 2 of module M00009.
12) Citrate <=> (3S)-Citryl-CoA. Reaction R01322. No gene is listed for this step.
13) (3S)-Citryl-CoA <=> Oxaloacetate + Acetyl-CoA. Reaction R00354. No gene is listed for this step.

[Tetrahydrofolate biosynthesis, GTP => THF (module M00126, partly present)]
1) GTP <=> Formamidopyrimidine nucleoside triphosphate. GTP + H2O <=> Formamidopyrimidine nucleoside triphosphate (R00428, EC 3.5.4.16). Catalysed by GTP cyclohydrolase IA: I2456_14755, folE (I2456_25930), I2456_27365.
2) Formamidopyrimidine nucleoside triphosphate <=> 2,5-Diaminopyrimidine nucleoside triphosphate. Formamidopyrimidine nucleoside triphosphate + H2O <=> 2,5-Diaminopyrimidine nucleoside triphosphate + Formate (R05046, EC 3.5.4.16). Catalysed by GTP cyclohydrolase IA: I2456_14755, folE, I2456_27365.
3) 2,5-Diaminopyrimidine nucleoside triphosphate <=> 2,5-Diamino-6-(5'-triphosphoryl-3',4'-trihydroxy-2'-oxopentyl)-amino-4-oxopyrimidine (R05048, EC 3.5.4.16). Catalysed by GTP cyclohydrolase IA: I2456_14755, folE, I2456_27365.
4) 2,5-Diamino-6-(5'-triphosphoryl-3',4'-trihydroxy-2'-oxopentyl)-amino-4-oxopyrimidine <=> 7,8-Dihydroneopterin 3'-triphosphate. 7,8-Dihydroneopterin 3'-triphosphate + H2O <=> 2,5-Diamino-6-(5'-triphosphoryl-3',4'-trihydroxy-2'-oxopentyl)-amino-4-oxopyrimidine (R04639, EC 3.5.4.16). Catalysed by GTP cyclohydrolase IA: I2456_14755, folE, I2456_27365.
5) 7,8-Dihydroneopterin 3'-triphosphate <=> Dihydroneopterin phosphate. Reaction R04638. No gene is listed for this step.
6) Dihydroneopterin phosphate <=> 7,8-Dihydroneopterin. Reaction R04621. No gene is listed for this step.
7) 7,8-Dihydroneopterin <=> 6-(Hydroxymethyl)-7,8-dihydropterin. 7,8-Dihydroneopterin <=> Glycolaldehyde + 6-(Hydroxymethyl)-7,8-dihydropterin (R03504, EC 4.1.2.25). Catalysed by 7,8-dihydroneopterin aldolase/epimerase/oxygenase: folB (I2456_25920).
8) 6-(Hydroxymethyl)-7,8-dihydropterin <=> 6-Hydroxymethyl-7,8-dihydropterin diphosphate. ATP + 6-(Hydroxymethyl)-7,8-dihydropterin <=> AMP + 6-Hydroxymethyl-7,8-dihydropterin diphosphate (R03503, EC 2.7.6.3). Catalysed by 2-amino-4-hydroxy-6-hydroxymethyldihydropteridine diphosphokinase: folK (I2456_25915).
9) From the product of step 7: 6-(Hydroxymethyl)-7,8-dihydropterin <=> Dihydropteroate. 6-(Hydroxymethyl)-7,8-dihydropterin + 4-Aminobenzoate <=> Dihydropteroate + H2O (R03066, EC 2.5.1.15). Catalysed by dihydropteroate synthase: folP (I2456_19950), folP (I2456_25925).
10) From the product of step 8: 6-Hydroxymethyl-7,8-dihydropterin diphosphate <=> Dihydropteroate. 6-Hydroxymethyl-7,8-dihydropterin diphosphate + 4-Aminobenzoate <=> Diphosphate + Dihydropteroate (R03067, EC 2.5.1.15). Catalysed by dihydropteroate synthase: folP.
11) Dihydropteroate <=> Dihydrofolate. ATP + Dihydropteroate + L-Glutamate <=> ADP + Orthophosphate + Dihydrofolate (R02237, EC 6.3.2.12, 6.3.2.17). Catalysed by dihydrofolate synthase / folylpolyglutamate synthase: I2456_18230.
12) Dihydrofolate <=> Tetrahydrofolate. Tetrahydrofolate + NAD+ <=> Dihydrofolate + NADH + H+ (R00936, EC 1.5.1.3). Catalysed by dihydrofolate reductase: I2456_09645. Alternatively: Tetrahydrofolate + NADP+ <=> Dihydrofolate + NADPH + H+ (R00939, EC 1.5.1.3). Catalysed by dihydrofolate reductase: I2456_09645.

[Cobalamin biosynthesis, aerobic, uroporphyrinogen III => precorrin 2 => cobyrinate a,c-diamide (module M00925, partly present)]
1) Uroporphyrinogen III <=> Precorrin 2. Reaction R03194 (cobA, I2456_04345), as in step 6 of module M00846.
2) Precorrin 2 <=> Precorrin 3A. S-Adenosyl-L-methionine + Precorrin 2 <=> S-Adenosyl-L-homocysteine + Precorrin 3A + H+ (R03948, EC 2.1.1.130). Catalysed by precorrin-2 C20-methyltransferase / precorrin-3B C17-methyltransferase: I2456_15045.
3) Precorrin 3A <=> Precorrin 3B. Precorrin 3A + Oxygen + NADH + H+ <=> Precorrin 3B + NAD+ + H2O (R05217, EC 1.14.13.83). Catalysed by precorrin-3B synthase: cobG (I2456_15035).
4) Precorrin 3B <=> Precorrin 4. S-Adenosyl-L-methionine + Precorrin 3B <=> S-Adenosyl-L-homocysteine + Precorrin 4 (R05180, EC 2.1.1.131). Catalysed by precorrin-2 C20-methyltransferase / precorrin-3B C17-methyltransferase: I2456_15045.
5) Precorrin 4 <=> Precorrin 5. S-Adenosyl-L-methionine + Precorrin 4 <=> S-Adenosyl-L-homocysteine + Precorrin 5 (R05181, EC 2.1.1.133). Catalysed by precorrin-4/cobalt-precorrin-4 C11-methyltransferase: cobM (I2456_15080).
6) Precorrin 5 <=> Precorrin 6X. Precorrin 6X + Acetate + S-Adenosyl-L-homocysteine <=> Precorrin 5 + S-Adenosyl-L-methionine + H2O (R05219, EC 2.1.1.152). Catalysed by precorrin-6A synthase: cobF (I2456_21755).
7) Precorrin 6X <=> Precorrin 6Y. Precorrin 6Y + NADP+ <=> Precorrin 6X + NADPH + H+ (R05150, EC 1.3.1.54). Catalysed by precorrin-6A/cobalt-precorrin-6A reductase: I2456_15075.
8) Precorrin 6Y <=> Precorrin 8X. 2 S-Adenosyl-L-methionine + Precorrin 6Y <=> 2 S-Adenosyl-L-homocysteine + Precorrin 8X + CO2 (R05149, EC 2.1.1.132). Catalysed by precorrin-6B C5,15-methyltransferase / cobalt-precorrin-6B C5,C15-methyltransferase: cbiE (I2456_15085).
9) Precorrin 8X <=> Hydrogenobyrinate (R05177, EC 5.4.99.61). Catalysed by precorrin-8X/cobalt-precorrin-8 methylmutase: I2456_15040.
10) Hydrogenobyrinate <=> Hydrogenobyrinate a,c diamide. Hydrogenobyrinate + 2 L-Glutamine + 2 ATP + 2 H2O <=> Hydrogenobyrinate a,c diamide + 2 Orthophosphate + 2 L-Glutamate + 2 ADP (R05224, EC 6.3.5.9). Catalysed by cobyrinic acid a,c-diamide synthase: I2456_09370.
11) Hydrogenobyrinate a,c diamide <=> Cob(II)yrinate a,c diamide. Hydrogenobyrinate a,c diamide + Cobalt ion + ATP + H2O <=> Cob(II)yrinate a,c diamide + Orthophosphate + ADP + H+ (R05227, EC 6.6.1.2). Catalysed by cobaltochelatase CobN: cobN (I2456_14920).

[Heme biosynthesis, plants and bacteria, glutamate => heme (module M00121, partly present)]
1) L-Glutamate <=> L-Glutamyl-tRNA(Glu). tRNA(Glu) + L-Glutamate + ATP <=> L-Glutamyl-tRNA(Glu) + Diphosphate + AMP (R05578, EC 6.1.1.17). Catalysed by glutamyl-tRNA synthetase: I2456_08765.
2) L-Glutamyl-tRNA(Glu) <=> (S)-4-Amino-5-oxopentanoate. Reaction R04109 (I2456_04335), as in step 1 of module M00926.
3) (S)-4-Amino-5-oxopentanoate <=> 5-Aminolevulinate. Reaction R02272 (hemL), as in step 2 of module M00926.
4) 5-Aminolevulinate <=> Porphobilinogen. Reaction R00036 (hemB), as in step 3 of module M00926.
5) Porphobilinogen <=> Hydroxymethylbilane. Reaction R00084 (hemC), as in step 4 of module M00926.
6) Hydroxymethylbilane <=> Uroporphyrinogen III. Reaction R03165 (I2456_02935, I2456_04345), as in step 5 of module M00926.
7) Uroporphyrinogen III <=> Coproporphyrinogen III. Reaction R03197 (hemE), as in step 6 of module M00926.
8) Coproporphyrinogen III <=> Protoporphyrinogen IX. Reaction R03220 or R06895. No gene is listed for this step.
9) Protoporphyrinogen IX <=> Protoporphyrin. Protoporphyrinogen IX + 3 Oxygen <=> Protoporphyrin + 3 Hydrogen peroxide (R03222, EC 1.3.3.4). Catalysed by protoporphyrinogen/coproporphyrinogen III oxidase: I2456_10025.
10) Protoporphyrin <=> Heme. Protoporphyrin + Fe2+ <=> Heme + 2 H+ (R00310, EC 4.98.1.1). Catalysed by protoporphyrin/coproporphyrin ferrochelatase: I2456_11310.

[Riboflavin biosynthesis, plants and bacteria, GTP => riboflavin/FMN/FAD (module M00125, partly present)]
1) GTP <=> 2,5-Diamino-6-(5-phospho-D-ribosylamino)pyrimidin-4(3H)-one. GTP + 4 H2O <=> Formate + 2,5-Diamino-6-(5-phospho-D-ribosylamino)pyrimidin-4(3H)-one + 2 Orthophosphate (R00425, EC 3.5.4.25). Catalysed by 3,4-dihydroxy 2-butanone 4-phosphate synthase / GTP cyclohydrolase II: I2456_10880.
2) 2,5-Diamino-6-(5-phospho-D-ribosylamino)pyrimidin-4(3H)-one <=> 5-Amino-6-(5'-phosphoribosylamino)uracil. 2,5-Diamino-6-(5-phospho-D-ribosylamino)pyrimidin-4(3H)-one + H2O <=> 5-Amino-6-(5'-phosphoribosylamino)uracil + Ammonia (R03459, EC 3.5.4.26). Catalysed by diaminohydroxyphosphoribosylaminopyrimidine deaminase / 5-amino-6-(5-phosphoribosylamino)uracil reductase: ribD (I2456_10860).
3) 5-Amino-6-(5'-phosphoribosylamino)uracil <=> 5-Amino-6-(5'-phospho-D-ribitylamino)uracil. 5-Amino-6-(5'-phospho-D-ribitylamino)uracil + NADP+ <=> 5-Amino-6-(5'-phosphoribosylamino)uracil + NADPH + H+ (R03458, EC 1.1.1.193). Catalysed by diaminohydroxyphosphoribosylaminopyrimidine deaminase / 5-amino-6-(5-phosphoribosylamino)uracil reductase: ribD.
4) 5-Amino-6-(5'-phospho-D-ribitylamino)uracil <=> 5-Amino-6-(1-D-ribitylamino)uracil. Reaction R07280. No gene is listed for this step.
5) New starting compound: D-Ribulose 5-phosphate <=> L-3,4-Dihydroxybutan-2-one 4-phosphate. D-Ribulose 5-phosphate <=> L-3,4-Dihydroxybutan-2-one 4-phosphate + Formate (R07281, EC 4.1.99.12). Catalysed by 3,4-dihydroxy 2-butanone 4-phosphate synthase / GTP cyclohydrolase II: I2456_10880.
6) 5-Amino-6-(1-D-ribitylamino)uracil + L-3,4-Dihydroxybutan-2-one 4-phosphate <=> 6,7-Dimethyl-8-(D-ribityl)lumazine. 5-Amino-6-(1-D-ribitylamino)uracil + L-3,4-Dihydroxybutan-2-one 4-phosphate <=> 6,7-Dimethyl-8-(D-ribityl)lumazine + 2 H2O + Orthophosphate (R04457, EC 2.5.1.78). Catalysed by 6,7-dimethyl-8-ribityllumazine synthase: I2456_10885.
7) 6,7-Dimethyl-8-(D-ribityl)lumazine <=> Riboflavin. 2 6,7-Dimethyl-8-(D-ribityl)lumazine <=> Riboflavin + 5-Amino-6-(1-D-ribitylamino)uracil (R00066, EC 2.5.1.9). Catalysed by riboflavin synthase: I2456_10875.
8) Riboflavin <=> FMN. ATP + Riboflavin <=> ADP + FMN (R00549, EC 2.7.1.26). Catalysed by riboflavin kinase / FMN adenylyltransferase: I2456_09495.
9) FMN <=> FAD. ATP + FMN <=> Diphosphate + FAD (R00161, EC 2.7.7.2). Catalysed by riboflavin kinase / FMN adenylyltransferase: I2456_09495.

[Menaquinone biosynthesis, chorismate (+ polyprenyl-PP) => menaquinol (module M00116, partly present)]
1) Chorismate <=> Isochorismate (R01717, EC 5.4.4.2). Catalysed by isochorismate synthase: I2456_06840.
2) Isochorismate <=> 2-Succinyl-5-enolpyruvyl-6-hydroxy-3-cyclohexene-1-carboxylate. Isochorismate + 2-Oxoglutarate <=> 2-Succinyl-5-enolpyruvyl-6-hydroxy-3-cyclohexene-1-carboxylate + CO2 (R08165, EC 2.2.1.9). Catalysed by 2-succinyl-5-enolpyruvyl-6-hydroxy-3-cyclohexene-1-carboxylate synthase: I2456_04590.
3) 2-Succinyl-5-enolpyruvyl-6-hydroxy-3-cyclohexene-1-carboxylate <=> (1R,6R)-6-Hydroxy-2-succinylcyclohexa-2,4-diene-1-carboxylate. Reaction R08166. No gene is listed for this step.
4) (1R,6R)-6-Hydroxy-2-succinylcyclohexa-2,4-diene-1-carboxylate <=> 2-Succinylbenzoate. 2-Succinylbenzoate + H2O <=> (1R,6R)-6-Hydroxy-2-succinylcyclohexa-2,4-diene-1-carboxylate (R04031, EC 4.2.1.113). Catalysed by o-succinylbenzoate synthase: I2456_04580.
5) 2-Succinylbenzoate <=> 2-Succinylbenzoyl-CoA. ATP + 2-Succinylbenzoate + CoA <=> AMP + Diphosphate + 2-Succinylbenzoyl-CoA (R04030, EC 6.2.1.26). Catalysed by o-succinylbenzoate---CoA ligase: I2456_04525.
6) 2-Succinylbenzoyl-CoA <=> 1,4-Dihydroxy-2-naphthoyl-CoA. 2-Succinylbenzoyl-CoA <=> 1,4-Dihydroxy-2-naphthoyl-CoA + H2O (R07263, EC 4.1.3.36). Catalysed by naphthoate synthase: I2456_04555.
7) 1,4-Dihydroxy-2-naphthoyl-CoA <=> 1,4-Dihydroxy-2-naphthoate. 1,4-Dihydroxy-2-naphthoyl-CoA + H2O <=> 1,4-Dihydroxy-2-naphthoate + CoA (R07262, EC 3.1.2.28). Catalysed by 1,4-dihydroxy-2-naphthoyl-CoA hydrolase: I2456_13455.
8) 1,4-Dihydroxy-2-naphthoate + all-trans-Polyprenyl diphosphate <=> Demethylmenaquinol. all-trans-Polyprenyl diphosphate + 1,4-Dihydroxy-2-naphthoate <=> Demethylmenaquinol + Diphosphate + CO2 (R10757, EC 2.5.1.74). Catalysed by 1,4-dihydroxy-2-naphthoate polyprenyltransferase: I2456_04480.
9) Demethylmenaquinol <=> Menaquinol. Demethylmenaquinol + S-Adenosyl-L-methionine <=> Menaquinol + S-Adenosyl-L-homocysteine (R09736, EC 2.1.1.163). Catalysed by demethylmenaquinone methyltransferase / 2-methoxy-6-polyprenyl-1,4-benzoquinol methylase: I2456_04640.

[Methylcitrate cycle (module M00982, partly present)]
1) Oxaloacetate + Propanoyl-CoA <=> 2-Methylcitrate. Reaction R00931. No gene is listed for this step.
2) 2-Methylcitrate <=> 2-Methyl-trans-aconitate. Reaction R11263. No gene is listed for this step.
3) 2-Methyl-trans-aconitate <=> (Z)-But-2-ene-1,2,3-tricarboxylate. Reaction R11264. No gene is listed for this step.
Alternative to steps 2-3: 2-Methylcitrate <=> (Z)-But-2-ene-1,2,3-tricarboxylate. 2-Methylcitrate <=> (Z)-But-2-ene-1,2,3-tricarboxylate + H2O (R04424, EC 4.2.1.79). Catalysed by 2-methylcitrate dehydratase: I2456_01535, I2456_20440.
4) (Z)-But-2-ene-1,2,3-tricarboxylate <=> (2S,3R)-3-Hydroxybutane-1,2,3-tricarboxylate. (2S,3R)-3-Hydroxybutane-1,2,3-tricarboxylate <=> (Z)-But-2-ene-1,2,3-tricarboxylate + H2O (R04425, EC 4.2.1.99). Catalysed by aconitate hydratase A / 2-methylisocitrate dehydratase: I2456_11260.
5) (2S,3R)-3-Hydroxybutane-1,2,3-tricarboxylate <=> Succinate. (2S,3R)-3-Hydroxybutane-1,2,3-tricarboxylate <=> Pyruvate + Succinate (R00409, EC 4.1.3.30). Catalysed by isocitrate/methylisocitrate lyase: aceA, I2456_13895.
6) Succinate <=> Fumarate. Reaction R02164 (I2456_02890, I2456_06140, I2456_02885, I2456_06135, sdhC, I2456_06145), as in step 8 of module M00009.
7) Fumarate <=> (S)-Malate. Reaction R01082 (I2456_20650), as in step 9 of module M00009.
8) (S)-Malate <=> Oxaloacetate. Reaction R00342 (I2456_19805), as in step 10 of module M00009. Alternatively: Reaction R00361 (mqo), as in step 10 of module M00009.

[Shikimate pathway, phosphoenolpyruvate + erythrose-4P => chorismate (module M00022, partly present)]
1) Phosphoenolpyruvate + D-Erythrose 4-phosphate <=> 2-Dehydro-3-deoxy-D-arabino-heptonate 7-phosphate. Phosphoenolpyruvate + D-Erythrose 4-phosphate + H2O <=> 2-Dehydro-3-deoxy-D-arabino-heptonate 7-phosphate + Orthophosphate (R01826, EC 2.5.1.54). Catalysed by 3-deoxy-7-phosphoheptulonate synthase: I2456_15540.
2) 2-Dehydro-3-deoxy-D-arabino-heptonate 7-phosphate <=> 3-Dehydroquinate. 2-Dehydro-3-deoxy-D-arabino-heptonate 7-phosphate <=> 3-Dehydroquinate + Orthophosphate (R03083, EC 4.2.3.4). Catalysed by 3-dehydroquinate synthase: I2456_10625.
3) 3-Dehydroquinate <=> 3-Dehydroshikimate. 3-Dehydroquinate <=> 3-Dehydroshikimate + H2O (R03084, EC 4.2.1.10). Catalysed by 3-dehydroquinate dehydratase II: aroQ (I2456_10630).
4) 3-Dehydroshikimate <=> Shikimate. Reaction R02413. No gene is listed for this step.
5) Shikimate <=> Shikimate 3-phosphate. ATP + Shikimate <=> ADP + Shikimate 3-phosphate (R02412, EC 2.7.1.71). Catalysed by shikimate kinase: I2456_10620.
6) Shikimate 3-phosphate <=> 5-O-(1-Carboxyvinyl)-3-phosphoshikimate. Phosphoenolpyruvate + Shikimate 3-phosphate <=> Orthophosphate + 5-O-(1-Carboxyvinyl)-3-phosphoshikimate (R03460, EC 2.5.1.19). Catalysed by 3-phosphoshikimate 1-carboxyvinyltransferase: aroA (I2456_06765).
7) 5-O-(1-Carboxyvinyl)-3-phosphoshikimate <=> Chorismate. 5-O-(1-Carboxyvinyl)-3-phosphoshikimate <=> Chorismate + Orthophosphate (R01714, EC 4.2.3.5). Catalysed by chorismate synthase: aroC (I2456_10615).

[De novo pyrimidine biosynthesis, glutamine (+ PRPP) => UMP (module M00051, partly present)]
1) L-Glutamine <=> Carbamoyl phosphate. 2 ATP + L-Glutamine + HCO3- + H2O <=> 2 ADP + Orthophosphate + L-Glutamate + Carbamoyl phosphate (R00575, EC 6.3.5.5). Catalysed by carbamoyl-phosphate synthase large subunit: carB (I2456_10760); carbamoyl-phosphate synthase small subunit: carA (I2456_10755).
2) Carbamoyl phosphate <=> N-Carbamoyl-L-aspartate. Carbamoyl phosphate + L-Aspartate <=> Orthophosphate + N-Carbamoyl-L-aspartate (R01397, EC 2.1.3.2). Catalysed by aspartate carbamoyltransferase catalytic subunit: I2456_10740, I2456_16775.
3) N-Carbamoyl-L-aspartate <=> (S)-Dihydroorotate. (S)-Dihydroorotate + H2O <=> N-Carbamoyl-L-aspartate (R01993, EC 3.5.2.3). Catalysed by dihydroorotase: I2456_10745.
4) (S)-Dihydroorotate <=> Orotate. (S)-Dihydroorotate + Quinone <=> Orotate + Hydroquinone (R01868, EC 1.3.5.2). Catalysed by dihydroorotate dehydrogenase: I2456_15315.
5) Orotate + 5-Phospho-alpha-D-ribose 1-diphosphate <=> Orotidine 5'-phosphate. Orotidine 5'-phosphate + Diphosphate <=> Orotate + 5-Phospho-alpha-D-ribose 1-diphosphate (R01870, EC 2.4.2.10). Catalysed by orotate phosphoribosyltransferase: I2456_03465.
6) Orotidine 5'-phosphate <=> UMP. Orotidine 5'-phosphate <=> UMP + CO2 (R00965, EC 4.1.1.23). Catalysed by orotidine-5'-phosphate decarboxylase: pyrF (I2456_10765).

[F420 biosynthesis, archaea (module M00378, partly present)]
1) 5-Amino-6-(1-D-ribitylamino)uracil <=> 5-Amino-5-(4-hydroxybenzyl)-6-(D-ribitylimino)-5,6-dihydrouracil. 5-Amino-6-(1-D-ribitylamino)uracil + L-Tyrosine + S-Adenosyl-L-methionine <=> 5-Amino-5-(4-hydroxybenzyl)-6-(D-ribitylimino)-5,6-dihydrouracil + Iminoglycine + L-Methionine + 5'-Deoxyadenosine (R12161, EC 2.5.1.147). Catalysed by FO synthase: I2456_20125.
2) 5-Amino-5-(4-hydroxybenzyl)-6-(D-ribitylimino)-5,6-dihydrouracil <=> 7,8-Didemethyl-8-hydroxy-5-deazariboflavin. 5-Amino-5-(4-hydroxybenzyl)-6-(D-ribitylimino)-5,6-dihydrouracil + S-Adenosyl-L-methionine <=> 7,8-Didemethyl-8-hydroxy-5-deazariboflavin + Ammonia + L-Methionine + 5'-Deoxyadenosine (R12162, EC 4.3.1.32). Catalysed by FO synthase: I2456_20125.
3) New starting compound: (2S)-2-Phospholactate <=> (2S)-Lactyl-2-diphospho-5'-guanosine. (2S)-2-Phospholactate + GTP <=> (2S)-Lactyl-2-diphospho-5'-guanosine + Diphosphate (R09397, EC 2.7.7.68). Catalysed by 2-phospho-L-lactate/phosphoenolpyruvate guanylyltransferase: cofC (I2456_08815).
4) (2S)-Lactyl-2-diphospho-5'-guanosine + 7,8-Didemethyl-8-hydroxy-5-deazariboflavin <=> Coenzyme F420-0. 7,8-Didemethyl-8-hydroxy-5-deazariboflavin + (2S)-Lactyl-2-diphospho-5'-guanosine <=> Coenzyme F420-0 + GMP (R09398, EC 2.7.8.28). Catalysed by LPPG:FO 2-phospho-L-lactate transferase: I2456_06475.
5) Coenzyme F420-0 <=> Coenzyme F420-1. Coenzyme F420-0 + GTP + L-Glutamate <=> Coenzyme F420-1 + GDP + Orthophosphate (R09399, EC 6.3.2.31). Catalysed by dehydro coenzyme F420 reductase / coenzyme F420-0:L-glutamate ligase / coenzyme F420-1:gamma-L-glutamate ligase: I2456_06470.
6) Coenzyme F420-1 <=> Coenzyme F420. Coenzyme F420-1 + GTP + L-Glutamate <=> Coenzyme F420 + GDP + Orthophosphate (R09400, EC 6.3.2.34). Catalysed by dehydro coenzyme F420 reductase / coenzyme F420-0:L-glutamate ligase / coenzyme F420-1:gamma-L-glutamate ligase: I2456_06470.

[Thiamine biosynthesis, prokaryotes, AIR (+ DXP/glycine) => TMP/TPP (module M00895, partly present)]
1) Sulfur-carrier protein <=> Adenylyl-[sulfur-carrier protein]. Reaction R07459. No gene is listed for this step.
2) Adenylyl-[sulfur-carrier protein] <=> Thiocarboxy-[sulfur-carrier protein]. Reaction R07461. No gene is listed for this step.
3) New starting compound: Glycine <=> Iminoglycine. Glycine + Oxygen <=> Iminoglycine + Hydrogen peroxide (R07463, EC 1.4.3.19). Catalysed by glycine oxidase: thiO (I2456_03710).
4) 1-Deoxy-D-xylulose 5-phosphate + Iminoglycine + Thiocarboxy-[sulfur-carrier protein] <=> 2-[(2R,5Z)-2-Carboxy-4-methylthiazol-5(2H)-ylidene]ethyl phosphate. 1-Deoxy-D-xylulose 5-phosphate + Iminoglycine + Thiocarboxy-[sulfur-carrier protein] <=> 2-[(2R,5Z)-2-Carboxy-4-methylthiazol-5(2H)-ylidene]ethyl phosphate + Sulfur-carrier protein + 2 H2O (R10247, EC 2.8.1.10). Catalysed by thiazole synthase: I2456_03720.
5) 2-[(2R,5Z)-2-Carboxy-4-methylthiazol-5(2H)-ylidene]ethyl phosphate <=> 2-(2-Carboxy-4-methylthiazol-5-yl)ethyl phosphate. Reaction R09977. No gene is listed for this step.
6) New starting compound: Aminoimidazole ribotide <=> 4-Amino-2-methyl-5-(phosphooxymethyl)pyrimidine. Aminoimidazole ribotide + S-Adenosyl-L-methionine <=> 4-Amino-2-methyl-5-(phosphooxymethyl)pyrimidine + 5'-Deoxyadenosine + L-Methionine + Formate + CO (R03472, EC 4.1.99.17). Catalysed by phosphomethylpyrimidine synthase: thiC (I2456_03805).
7) 4-Amino-2-methyl-5-(phosphooxymethyl)pyrimidine <=> 4-Amino-5-hydroxymethyl-2-methylpyrimidine diphosphate. ATP + 4-Amino-2-methyl-5-(phosphooxymethyl)pyrimidine <=> ADP + 4-Amino-5-hydroxymethyl-2-methylpyrimidine diphosphate (R04509, EC 2.7.4.7). Catalysed by hydroxymethylpyrimidine/phosphomethylpyrimidine kinase: thiD (I2456_03800).
8) 4-Amino-5-hydroxymethyl-2-methylpyrimidine diphosphate + 2-(2-Carboxy-4-methylthiazol-5-yl)ethyl phosphate <=> Thiamin monophosphate. 4-Amino-5-hydroxymethyl-2-methylpyrimidine diphosphate + 2-(2-Carboxy-4-methylthiazol-5-yl)ethyl phosphate <=> Thiamin monophosphate + Diphosphate + CO2 (R10712, EC 2.5.1.3). Catalysed by thiamine-phosphate pyrophosphorylase: I2456_03705.
9) Thiamin monophosphate <=> Thiamin diphosphate. ATP + Thiamin monophosphate <=> ADP + Thiamin diphosphate (R00617, EC 2.7.4.16). Catalysed by thiamine-monophosphate kinase: I2456_08835.
